Cardiolipin Biosynthesis CL(16:0/a-21:0/i-21:0/i-21:0) (SMP0208541)

Organism: Homo sapiens
Category: Metabolic

Description:
Cardiolipin (CL) is an important component of the inner mitochondrial membrane where it constitutes about 20% of the total lipid composition. It is essential for the optimal function of numerous enzymes that are involved in mitochondrial energy metabolism (Wikipedia). Cardiolipin biosynthesis occurs mainly in the mitochondria, but there also exists an alternative synthesis route for CDP-diacylglycerol that takes place in the endoplasmic reticulum. This second route may supplement this pathway. All membrane-localized enzymes are coloured dark green in the image. First, dihydroxyacetone phosphate (or glycerone phosphate) from glycolysis is used by the cytosolic enzyme glycerol-3-phosphate dehydrogenase [NAD(+)] to synthesize sn-glycerol 3-phosphate. Second, the mitochondrial outer membrane enzyme glycerol-3-phosphate acyltransferase esterifies an acyl-group to the sn-1 position of sn-glycerol 3-phosphate to form 1-acyl-sn-glycerol 3-phosphate (lysophosphatidic acid or LPA). Third, the enzyme 1-acyl-sn-glycerol-3-phosphate acyltransferase converts LPA into phosphatidic acid (PA or 1,2-diacyl-sn-glycerol 3-phosphate) by esterifying an acyl-group to the sn-2 position of the glycerol backbone. PA is then transferred to the inner mitochondrial membrane to continue cardiolipin synthesis. Fourth, magnesium-dependent phosphatidate cytidylyltransferase catalyzes the conversion of PA into CDP-diacylglycerol. Fifth, CDP-diacylglycerol--glycerol-3-phosphate 3-phosphatidyltransferase synthesizes phosphatidylglycerophosphate (PGP). Sixth, phosphatidylglycerophosphatase and protein-tyrosine phosphatase dephosphorylates PGP to form phosphatidylglycerol (PG). Last, cardiolipin synthase catalyzes the synthesis of cardiolipin by transferring a phosphatidyl group from a second CDP-diacylglycerol to PG. It requires a divalent metal cation cofactor.

Proteins:
Glycerol-3-phosphate dehydrogenase [NAD(+)], cytoplasmic (GPD1, P21695); Glycerol-3-phosphate acyltransferase

Genes in the diagram:
GPAM

Metabolites:
Dihydroxyacetone phosphate; Glycerol 3-phosphate; Hydrogen Ion; NAD; NADH

Reactions among these elements:
1. Dihydroxyacetone phosphate + NADH => Glycerol 3-phosphate + NAD; catalysed by Glycerol-3-phosphate dehydrogenase [NAD(+)], cytoplasmic (GPD1)

References:
PMID 16678169, PMID 21173190, PMID 22409430, PMID 18238778, PMID 24549054, PMID 7772607, PMID 14702039, PMID 17974005